Lactobacillus parabuchneri strain FAM21838 (Tjmoutinho/Lactobacillus), a genome-scale metabolic model of Lentilactobacillus parabuchneri: subsystems with one or two reactions
The model file names no subsystems; reactions are grouped by the subsystem or pathway that their identifiers have in BiGG, VMH, KEGG or MetaCyc, so a group may be only a fragment of its pathway.

Benzoate degradation
- NADP + (S)-3-Hydroxybutyryl-CoA ⇌ NADPH + H+ + Acetoacetyl-CoA in the cytosol. (S)-3-Hydroxybutanoyl-CoA:NADP+ oxidoreductase (EC 1.1.1.157), encoded by (152331_._18_._peg_._1761 or 152331_._18_._peg_._823 or 152331_._18_._peg_._948) or (152331_._18_._peg_._1761 or 152331_._18_._peg_._823 or 152331_._18_._peg_._948).
- H+ + 4-Carboxymuconolactone → CO2 + 3-oxoadipate-enol-lactone in the cytosol. 4-Carboxymuconolactone carboxy-lyase (EC 4.1.1.44), encoded by 152331_._18_._peg_._1488.

Limonene and pinene degradation
- H2O + NAD + trans-2-Methyl-5-isopropylhexa-2,5-dienal ⇌ NADH + 2 H+ + trans-2-Methyl-5-isopropylhexa-2,5-dienoic acid in the cytosol. trans-2-Methyl-5-isopropylhexa-2,5-dienal dehydrogenase (EC 1.2.1.-), encoded by 152331_._18_._peg_._1281.
- H2O + NAD + cis-2-Methyl-5-isopropylhexa-2,5-dienal ⇌ NADH + 2 H+ + cis-2-Methyl-5-isopropylhexa-2,5-dienoic acid in the cytosol. cis-2-Methyl-5-isopropylhexa-2,5-dienal dehydrogenase (EC 1.2.1.-), encoded by 152331_._18_._peg_._1281.

S-adenosyl-L-methionine cycle I
- S-Ribosylhomocysteine → Homocysteine + 4-5-dihydroxy-2-3-pentanedione in the cytosol. S-ribosylhomocysteine lyase (EC 4.4.1.21), encoded by 152331_._18_._peg_._529.

Methane metabolism
- ATP + D-fructose-6-phosphate ⇌ ADP + H+ + D-fructose-1,6-bisphosphate in the cytosol. ATP:D-fructose-6-phosphate 1-phosphotransferase (EC 2.7.1.11), encoded by 152331_._18_._peg_._1524 or 152331_._18_._peg_._1930.
- H2O + D-fructose-1,6-bisphosphate → Phosphate + D-fructose-6-phosphate in the cytosol. D-Fructose-1,6-bisphosphate 1-phosphohydrolase (EC 3.1.3.11), encoded by 152331_._18_._peg_._159.

homospermidine biosynthesis
- Putrescine + Spermidine ⇌ 1,3-Propanediamine + Homospermidine in the cytosol. Spermidine:putrescine 4-aminobutyltransferase (propane-1,3-diamine-forming) (EC 2.5.1.44, 2.5.1.45), encoded by 152331_._18_._peg_._219.

(aminomethyl)phosphonate degradation
- H2O + PPi → 2 Phosphate + H+ in the cytosol. diphosphate phosphohydrolase (EC 3.6.1.1), encoded by 152331_._18_._peg_._2143.

Tropane, piperidine and pyridine alkaloid biosynthesis
- 2 Putrescine ⇌ NH3 + Homospermidine in the cytosol. Putrescine:putrescine 4-aminobutyltransferase (ammonia-forming) (EC 2.5.1.44), encoded by 152331_._18_._peg_._219.

beta-Alanine metabolism
- H2O + N-Acetyl-beta-alanine ⇌ Acetate + beta-Alanine in the cytosol. N-Acetyl-beta-alanine amidohydrolase (EC 3.5.1.21), encoded by 152331_._18_._peg_._1766.
- beta-Alanyl-CoA ⇌ NH3 + Acrylyl-CoA in the cytosol. beta-alanyl-CoA ammonia-lyase (acryloyl-CoA-forming) (EC 4.3.1.6), encoded by 152331_._18_._peg_._102.

Phosphonate and phosphinate metabolism
- CTP + Ciliatine ⇌ PPi + H+ + CMPciliatine in the cytosol. CTP:ethanolamine-phosphate cytidylyltransferase (EC 2.7.7.14), encoded by 152331_._18_._peg_._2053.
- Pyruvate + Ciliatine ⇌ L-Alanine + Phosphonoacetaldehyde in the cytosol. (2-Aminoethyl)phosphonate:pyruvate aminotransferase (EC 2.6.1.37), encoded by 152331_._18_._peg_._1201.

Ascorbate and aldarate metabolism
- D-Mucic acid → H2O + 5-Dehydro-4-deoxy-D-glucarate in the cytosol. galactarate hydro-lyase (5-dehydro-4-deoxy-D-glucarate-forming) (EC 4.2.1.42), encoded by 152331_._18_._peg_._213.
- Phosphate + H+ + GDP-L-galactose ⇌ GDP + L-Galactose 1-phosphate in the cytosol. rxn07493 (EC 2.7.7.-, 2.7.7.69), encoded by 152331_._18_._peg_._2199.

Taurine and hypotaurine metabolism
- ATP + Acetate ⇌ ADP + Acetylphosphate in the cytosol. ATP:acetate phosphotransferase (EC 2.7.2.1, 2.7.2.15), encoded by 152331_._18_._peg_._1157 or 152331_._18_._peg_._2294.
- Phosphate + Acetyl-CoA ⇌ CoA + Acetylphosphate in the cytosol. acetyl-CoA:phosphate acetyltransferase (EC 2.3.1.8), encoded by 152331_._18_._peg_._1883.

2-deoxy-D-glucose 6-phosphate degradation
- NAD + 2-Deoxy-D-gluconate ⇌ NADH + H+ + 3-Dehydro-2-deoxy-D-gluconate in the cytosol. 2-deoxy-D-gluconate 3-dehydrogenase (EC 1.1.1.125), encoded by 152331_._18_._peg_._1191.

Inositol phosphate metabolism
- H2O + Inositol 1-phosphate → Phosphate + L-Inositol in the cytosol. 1D-myo-Inositol 1-phosphate phosphohydrolase (EC 3.1.3.25), encoded by 152331_._18_._peg_._124.
- H2O + Inositol 4-phosphate → Phosphate + L-Inositol in the cytosol. 1D-myo-Inositol 4-phosphate phosphohydrolase (EC 3.1.3.25), encoded by 152331_._18_._peg_._124.

pyruvate fermentation to opines
- H2O + NAD + beta-Alanopine ⇌ NADH + Pyruvate + H+ + beta-Alanine in the cytosol. N-(D-1-carboxyethyl)-beta-alanine:NAD+ oxidoreductase (beta-alanine-forming) (EC 1.5.1.26), encoded by 152331_._18_._peg_._2196.

L-proline biosynthesis II (from arginine)
- H2O + 2 H+ + Citrulline ⇌ CO2 + NH3 + Ornithine in the cytosol. L-Citrulline N5-carbamoyldihydrolase (EC 3.5.1.20), encoded by 152331_._18_._peg_._358 or 152331_._18_._peg_._657.

poly(ribitol phosphate) wall teichoic acid biosynthesis I (B. subtilis)
- UDP-N-acetyl-D-mannosamine + Undecaprenyl diphospho N-acetyl-glucosamine ⇌ UDP + N-Acetyl-beta-D-mannosaminyl-1,4-N-acetyl-D- glucosaminyldiphosphoundecaprenol in the cytosol. UDP-N-acetyl-D-mannosamine:N-acetyl-beta-D-glucosaminyldiphosphoundecaprenol beta-1,4-N-acetylmannosaminyltransferase (EC 2.4.1.187), encoded by 152331_._18_._peg_._1769.

Steroid biosynthesis
- S-Adenosyl-L-methionine + Cycloartenol ⇌ S-Adenosyl-homocysteine + H+ + 24-Methylenecycloartanol in the cytosol. rxn07312 (EC 2.1.1.41), encoded by 152331_._18_._peg_._2197.
- S-Adenosyl-L-methionine + Zymosterol ⇌ S-Adenosyl-homocysteine + H+ + Fecosterol in the cytosol. S-Adenosyl-L-methionine:zymosterol C-methyltransferase (EC 2.1.1.41), encoded by 152331_._18_._peg_._2197.

fructan biosynthesis
- 2 Sucrose ⇌ D-Glucose + 1F-beta-D-Fructosylsucrose in the cytosol. sucrose:sucrose 1'-beta-D-fructosyltransferase (EC 2.4.1.99), encoded by 152331_._18_._peg_._1770 or 152331_._18_._peg_._275.

glycerol degradation I
- Glycerol [cytosol] ⇌ Glycerol [extracellular]. glycerol transport in/out via diffusion reversible, encoded by 152331_._18_._peg_._221.

citrate lyase activation
- ATP + Dephospho-CoA ⇌ Adenine + 2'-(5''-triphosphoribosyl)-3'-dephospho-CoA in the cytosol. ATP:3'-dephospho-CoA 5-triphosphoribosyltransferase (EC 2.4.2.52, 2.7.8.25), encoded by 152331_._18_._peg_._9.

Clavulanic acid biosynthesis
- L-Arginine + Glyceraldehyde3-phosphate ⇌ Phosphate + H+ + L-N2-(2-Carboxyethyl)arginine in the cytosol. rxn03762 (EC 2.5.1.66), encoded by 152331_._18_._peg_._1678 or 152331_._18_._peg_._2381.

Aminobenzoate degradation
- H2O + Benzamide → NH3 + Benzoate in the cytosol. Acylamide aminohydrolase (EC 3.5.1.4), encoded by 152331_._18_._peg_._1047.

acetyl-CoA fermentation to butanoate II
- NADP + 3-Hydroxybutanoyl-CoA ⇌ NADPH + 2 H+ + Acetoacetyl-CoA in the cytosol. (S)-3-Hydroxybutanoyl-CoA:NADP+ oxidoreductase (EC 1.1.1.157, 1.1.1.36), encoded by 152331_._18_._peg_._1761 or 152331_._18_._peg_._823 or 152331_._18_._peg_._948.

Synthesis and degradation of ketone bodies
- H2O + Acetyl-CoA + Acetoacetyl-CoA → CoA + H+ + HMG-CoA in the cytosol. acetyl-CoA:acetoacetyl-CoA C-acetyltransferase (thioester-hydrolysing, carboxymethyl-forming) (EC 2.3.3.10, 4.1.3.5), encoded by 152331_._18_._peg_._2285.

Arachidonic acid metabolism
- 2 GSH + 15(S)-HPETE ⇌ H2O + Oxidized glutathione + 15(S)-HETE in the cytosol. Glutathione: 15-HPETE oxidoreductase (EC 1.11.1.9), encoded by 152331_._18_._peg_._576.
- 2 GSH + 5(S)-HPETE ⇌ H2O + Oxidized glutathione + 5-HETE in the cytosol. Glutathione: 5-HPETE oxidoreductase (EC 1.11.1.9), encoded by 152331_._18_._peg_._576.

Lipoic acid metabolism
- ATP + Lipoate ⇌ PPi + Lipoyl-AMP in the cytosol. ATP:lipoate adenylyltransferase (EC 2.7.7.63), encoded by 152331_._18_._peg_._1123 or 152331_._18_._peg_._1194 or 152331_._18_._peg_._1409 or 152331_._18_._peg_._438 or 152331_._18_._peg_._440 or 152331_._18_._peg_._581.

Polycyclic aromatic hydrocarbon degradation
- H2O + NAD + 1-Hydroxy-2-naphthaldehyde ⇌ NADH + 2 H+ + 1-Hydroxy-2-naphthoate in the cytosol. rxn03921 (EC 1.2.1.-), encoded by 152331_._18_._peg_._1281.
- H2O + NAD + o-Formylbenzoic acid ⇌ NADH + 2 H+ + Phthalate in the cytosol. 2-formylbenzoate:NAD+ oxidoreductase (EC 1.2.1.78), encoded by 152331_._18_._peg_._1281.

Chloroalkane and chloroalkene degradation
- NAD + trans-3-Chloro-2-propene-1-ol ⇌ NADH + H+ + 3-Chloroallyl aldehyde in the cytosol. trans-3-Chloro-2-propene-1-ol:NAD+ oxidoreductase (EC 1.1.1.1), encoded by 152331_._18_._peg_._1108 or 152331_._18_._peg_._1474 or 152331_._18_._peg_._1867 or 152331_._18_._peg_._2060 or 152331_._18_._peg_._55.
- NAD + cis-3-Chloro-2-propene-1-ol ⇌ NADH + H+ + cis-3-Chloroallyl aldehyde in the cytosol. cis-3-Chloro-2-propene-1-ol:NAD+ oxidoreductase (EC 1.1.1.1), encoded by 152331_._18_._peg_._1108 or 152331_._18_._peg_._1474 or 152331_._18_._peg_._1867 or 152331_._18_._peg_._2060 or 152331_._18_._peg_._55.

Flavone and flavonol biosynthesis
- S-Adenosyl-L-methionine + Apigenin ⇌ S-Adenosyl-homocysteine + H+ + Acacetin in the cytosol. S-Adenosyl-L-methionine:5,7,4'-trihydroxyflavone 4'-O-methyltransferase (EC 2.1.1.75), encoded by 152331_._18_._peg_._1481.

Carbon fixation in photosynthetic organisms
- H2O + Sedoheptulose 1,7-bisphosphate → Phosphate + Sedoheptulose7-phosphate in the cytosol. Sedoheptulose 1,7-bisphosphate 1-phosphohydrolase (EC 3.1.3.11, 3.1.3.37), encoded by 152331_._18_._peg_._159.
- Phosphate + D-fructose-6-phosphate → H2O + Acetylphosphate + D-Erythrose4-phosphate in the cytosol. D-fructose-6-phosphate D-erythrose-4-phosphate-lyase (adding phosphate; acetyl-phosphate-forming) (EC 4.1.2.22), encoded by 152331_._18_._peg_._1118 or 152331_._18_._peg_._1285.

rubber biosynthesis
- Isopentenyldiphosphate + Farnesyldiphosphate → PPi + H+ + trans,trans,cis-Geranylgeranyl diphosphate in the cytosol. Farnesyl diphosphate:Isopentenyl diphosphate farnesyl cistransferase (EC 2.5.1.-), encoded by 152331_._18_._peg_._2271.

Nitrogen metabolism
- H2O + NADP + Nitrite ⇌ NADPH + H+ + Nitrate in the cytosol. nitrite:NADP+ oxidoreductase (EC 1.7.1.2, 1.7.1.3), encoded by 152331_._18_._peg_._348.

sophoraflavanone G biosynthesis
- DMAPP + Leachianone G ⇌ PPi + H+ + Sophoraflavanone G in the cytosol. dimethylallyl-diphosphate:leachianone-G 2''-dimethylallyltransferase (EC 2.5.1.71), encoded by 152331_._18_._peg_._2085.

heterolactic fermentation
- NAD + 6-Phospho-D-gluconate ⇌ NADH + CO2 + D-Ribulose5-phosphate in the cytosol. rxn11040 (EC 1.1.1.343, 1.1.1.44), encoded by 152331_._18_._peg_._1094 or 152331_._18_._peg_._1145.

ATP biosynthesis
- ADP [cytosol] + Phosphate [cytosol] + 4 H+ [extracellular] ⇌ H2O [cytosol] + ATP [cytosol] + 3 H+ [cytosol]. F(1)-ATPase (EC 3.6.3.14, 7.1.2.2), encoded by 152331_._18_._peg_._1 and 152331_._18_._peg_._2 and 152331_._18_._peg_._3 and 152331_._18_._peg_._4.

D-Alanine metabolism
- L-Alanine ⇌ D-Alanine in the cytosol. alanine racemase (EC 5.1.1.1), encoded by 152331_._18_._peg_._1687 or 152331_._18_._peg_._2019.
- ATP + 2 D-Alanine → ADP + Phosphate + H+ + Ala-Ala in the cytosol. D-AlanineD-Alanine ligase (ADP-forming) (EC 6.3.2.4), no gene assigned.

Citrate cycle (TCA cycle)
- L-Malate ⇌ H2O + Fumarate in the cytosol. (S)-malate hydro-lyase (fumarate-forming) (EC 4.2.1.2), encoded by 152331_._18_._peg_._971.
- H2O + Acetyl-CoA + Oxaloacetate → CoA + H+ + Citrate in the cytosol. acetyl-CoA:oxaloacetate C-acetyltransferase (thioester-hydrolysing) (EC 2.3.3.1, 2.3.3.16, 2.3.3.3), encoded by 152331_._18_._peg_._963.

Lipopolysaccharide biosynthesis
- CTP + KDO → PPi + H+ + CMP-KDO in the cytosol. CTP:3-deoxy-D-manno-octulosonate cytidylyltransferase (EC 2.7.7.38), encoded by 152331_._18_._peg_._2270.

superpathway of methylglyoxal degradation
- D-Lactate + Ubiquinone-8 → Pyruvate + Ubiquinol-8 in the cytosol. D-lactate dehydrogenase (EC 1.1.-.-, 1.1.2.4, 1.1.5.-), encoded by 152331_._18_._peg_._2278 or 152331_._18_._peg_._586 or 152331_._18_._peg_._973.

dibenzothiophene desulfurization
- H2O + 2'-Hydroxybiphenyl-2-sulfinate ⇌ Sulfite + 2-Biphenylol in the cytosol. 2'-hydroxybiphenyl-2-sulfinate sulfohydrolase (EC 3.13.1.3), encoded by 152331_._18_._peg_._1437.

lactose degradation II
- H2O + 3-Ketolactose ⇌ beta-D-Glucose + 3-Keto-beta-D-galactose in the cytosol. 3-Ketolactose galactohydrolase (EC 3.2.1.23), encoded by 152331_._18_._peg_._1455.

Toluene degradation
- NAD + (Hydroxymethylphenyl)succinyl-CoA ⇌ NADH + H+ + Benzoylsuccinyl-CoA in the cytosol. (3S)-3-Hydroxyacyl-CoA:NAD+ oxidoreductase (EC 1.1.1.35), encoded by 152331_._18_._peg_._1761 or 152331_._18_._peg_._823 or 152331_._18_._peg_._948.

Carotenoid biosynthesis
- Violaxanthin ⇌ Neoxanthin in the cytosol. violaxanthin-neoxanthin isomerase (epoxide-opening) (EC 5.3.99.9), encoded by 152331_._18_._peg_._1786 or 152331_._18_._peg_._263.
- 9'-cis-Neoxanthin ⇌ 9-cis-Violaxanthin in the cytosol. violaxanthin-neoxanthin isomerase (epoxide-opening) (EC 5.3.99.9), encoded by 152331_._18_._peg_._1786 or 152331_._18_._peg_._263.

Cyanoamino acid metabolism
- (Z)-Phenylacetaldehyde oxime ⇌ H2O + Benzyl cyanide in the cytosol. (Z)-phenylacetaldehyde-oxime hydro-lyase (EC 4.99.1.7), encoded by 152331_._18_._peg_._1687.

Metabolism of xenobiotics by cytochrome P450
- NADH + H+ + Chloral hydrate ⇌ H2O + NAD + Trichloroethanol in the cytosol. Trichloroethanol:NAD+ oxidoreductase (EC 1.1.1.1), encoded by 152331_._18_._peg_._1108 or 152331_._18_._peg_._1474 or 152331_._18_._peg_._1867 or 152331_._18_._peg_._2060 or 152331_._18_._peg_._55.

Glycosphingolipid biosynthesis - ganglio series
- CMP-N-acetylneuraminate + GM3 ⇌ CMP + H+ + GD3 in the cytosol. CMP-N-acetylneuraminate:alpha-N-acetylneuraminyl-2,3-beta-D-galactoside alpha-2,8-N-acetylneuraminyltransferase (EC 2.4.99.8), encoded by 152331_._18_._peg_._2103.
- H2O + GM1 ⇌ Galactose + GM2 in the cytosol. D-Galactosyl-N-acetyl-D-galactosaminyl-(N-acetylneuraminyl)-D- galactosyl-D-glucosylceramide galactohydrolase (EC 3.2.1.23), encoded by 152331_._18_._peg_._1455.

L-methionine salvage from L-homocysteine
- Homocysteine + S-Methyl-L-methionine ⇌ 2 L-Methionine + H+ in the cytosol. S-methylmethionine homocysteine transmethylase (EC 2.1.1.10), encoded by 152331_._18_._peg_._940.

Zeatin biosynthesis
- ATP + DMAPP ⇌ PPi + H+ + Isopentenyl-ATP in the cytosol. 2-Isopentenyl-diphosphate:ATP delta2-isopentenyltransferase (EC 2.5.1.-, 2.5.1.112), encoded by 152331_._18_._peg_._2151.
- ADP + DMAPP ⇌ PPi + H+ + Isopentenyl-ADP in the cytosol. 2-Isopentenyl-diphosphate:ADP delta2-isopentenyltransferase (EC 2.5.1.-, 2.5.1.112), encoded by 152331_._18_._peg_._2151.

L-lysine biosynthesis V
- NADPH + H+ + N2-Acetyl-L-aminoadipyl-delta-phosphate → NADP + Phosphate + N2-Acetyl-L-aminoadipate semialdehyde in the cytosol. rxn04658 (EC 1.2.1.-), encoded by 152331_._18_._peg_._1281.

Sesquiterpenoid and triterpenoid biosynthesis
- Farnesyldiphosphate ⇌ PPi + H+ + alpha-Farnesene in the cytosol. (2E,6E)-farnesyl-diphosphate lyase [(3E,6E)-alpha-farnesene-forming] (EC 4.2.3.46), encoded by 152331_._18_._peg_._636.

Drug metabolism - other enzymes
- PRPP + 5-FU ⇌ PPi + 5-Fluorouridine monophosphate in the cytosol. 5-fluorouridine monophosphate:diphosphate phospho-alpha-D-ribosyl-transferase (EC 2.4.2.10), encoded by 152331_._18_._peg_._486.
- H2O + H+ + 5'-Deoxy-5-fluorocytidine ⇌ NH3 + Doxifluridine in the cytosol. 5'-deoxy-5-fluorocytidine aminohydrolase (EC 3.5.4.5), encoded by 152331_._18_._peg_._2100.

Styrene degradation
- H2O + Acrylamide → NH3 + Acrylate in the cytosol. AMID5 (EC 3.5.1.4), encoded by 152331_._18_._peg_._1047.

C5-Branched dibasic acid metabolism
- CO2 + 2-Oxobutyrate ⇌ H+ + Methyloxaloacetate in the cytosol. methyloxaloacetate carboxy-lyase (2-oxobutanoate-forming) (EC 4.1.1.3), encoded by 152331_._18_._peg_._2179.

Tyrosine metabolism
- O2 + 2 p-hydroxyphenylpyruvate ⇌ 2 CO2 + 2 4-Hydroxyphenylacetate in the cytosol. 4-Hydroxyphenylpyruvate:oxygen oxidoreductase (decarboxylating) (EC 1.2.3.13), encoded by 152331_._18_._peg_._30 or 152331_._18_._peg_._688.
- NAD + 3,4-Dihydroxyphenylethyleneglycol ⇌ NADH + H+ + 3,4-Dihydroxymandelaldehyde in the cytosol. 3,4-Dihydroxyphenylethyleneglycol:NAD+ oxidoreductase (EC 1.1.1.1), encoded by 152331_._18_._peg_._1108 or 152331_._18_._peg_._1474 or 152331_._18_._peg_._1867 or 152331_._18_._peg_._2060 or 152331_._18_._peg_._55.

sedoheptulose bisphosphate bypass
- ATP + Sedoheptulose7-phosphate ⇌ ADP + H+ + Sedoheptulose 1,7-bisphosphate in the cytosol. ATP:Sedoheptulose 7-phosphate 1-phosphotransferase (EC 2.7.1.11), encoded by 152331_._18_._peg_._1524 or 152331_._18_._peg_._1930.

pentose phosphate pathway (oxidative branch) I
- NADP + D-glucose-6-phosphate ⇌ NADPH + H+ + 6-phospho-D-glucono-1-5-lactone in the cytosol. D-glucose-6-phosphate:NADP+ 1-oxidoreductase (EC 1.1.1.363, 1.1.1.49), encoded by 152331_._18_._peg_._1095.

superpathway of pentose and pentitol degradation
- D-Arabinonate ⇌ H2O + 2-Dehydro-3-deoxy-D-xylonate in the cytosol. D-Arabinonate hydro-lyase (EC 4.2.1.5), encoded by 152331_._18_._peg_._274 or 152331_._18_._peg_._701.

L-isoleucine degradation I
- NAD + CoA + 3MOP → NADH + CO2 + 2-Methylbutyryl-CoA in the cytosol. (S)-3-methyl-2-oxopentanoate:NAD+ 2-oxidoreductase (CoA-methylbutanoylating) (EC 1.2.1.-, 1.2.1.25), no gene assigned.

enterobacterial common antigen biosynthesis
- UDP-N-acetylglucosamine + Undecaprenylphosphate → UMP + Undecaprenyl diphospho N-acetyl-glucosamine in the cytosol. UDP-N-acetyl-D-glucosamine:undecaprenyl-phosphate N-acetyl-D-glucosamine phosphotransferase (EC 2.7.8.33), no gene assigned.

glycine betaine biosynthesis IV (from glycine)
- S-Adenosyl-homocysteine + H+ + BET → S-Adenosyl-L-methionine + Dimethylglycine in the cytosol. S-adenosyl-L-methionine:N,N-dimethylglycine N-methyltransferase (EC 2.1.1.-, 2.1.1.157, 2.1.1.161), no gene assigned.
- S-Adenosyl-homocysteine + H+ + Dimethylglycine → S-Adenosyl-L-methionine + Sarcosine in the cytosol. S-adenosyl-L-methionine:sarcosine N-methyltransferase (EC 2.1.1.-, 2.1.1.156, 2.1.1.157), no gene assigned.

L-leucine degradation I
- NAD + CoA + 4MOP → NADH + CO2 + Isovaleryl-CoA in the cytosol. 4-methyl-2-oxopentanoate:NAD+ oxidoreductase (CoA-mehtylpropanoylating) (EC 1.2.1.25), no gene assigned.